Cardiolipin Biosynthesis CL(18:0/16:1(9Z)/20:2(11Z,14Z)/22:6(4Z,7Z,10Z,13Z,16Z,19Z)) (SMP0643447)

Organism: Rattus norvegicus
Category: Metabolite Pathway / Metabolic
Propagated by homology from SMP02

Description:
Cardiolipin (CL) is an important component of the inner mitochondrial membrane where it constitutes about 20% of the total lipid composition. It is essential for the optimal function of numerous enzymes that are involved in mitochondrial energy metabolism (Wikipedia). Cardiolipin biosynthesis occurs mainly in the mitochondria, but there also exists an alternative synthesis route for CDP-diacylglycerol that takes place in the endoplasmic reticulum. This second route may supplement this pathway. All membrane-localized enzymes are coloured dark green in the image. First, dihydroxyacetone phosphate (or glycerone phosphate) from glycolysis is used by the cytosolic enzyme glycerol-3-phosphate dehydrogenase [NAD(+)] to synthesize sn-glycerol 3-phosphate. Second, the mitochondrial outer membrane enzyme glycerol-3-phosphate acyltransferase esterifies an acyl-group to the sn-1 position of sn-glycerol 3-phosphate to form 1-acyl-sn-glycerol 3-phosphate (lysophosphatidic acid or LPA). Third, the enzyme 1-acyl-sn-glycerol-3-phosphate acyltransferase converts LPA into phosphatidic acid (PA or 1,2-diacyl-sn-glycerol 3-phosphate) by esterifying an acyl-group to the sn-2 position of the glycerol backbone. PA is then transferred to the inner mitochondrial membrane to continue cardiolipin synthesis. Fourth, magnesium-dependent phosphatidate cytidylyltransferase catalyzes the conversion of PA into CDP-diacylglycerol. Fifth, CDP-diacylglycerol--glycerol-3-phosphate 3-phosphatidyltransferase synthesizes phosphatidylglycerophosphate (PGP). Sixth, phosphatidylglycerophosphatase and protein-tyrosine phosphatase dephosphorylates PGP to form phosphatidylglycerol (PG). Last, cardiolipin synthase catalyzes the synthesis of cardiolipin by transferring a phosphatidyl group from a second CDP-diacylglycerol to PG. It requires a divalent metal cation cofactor.

References:
PMID 15057822, PMID 22673903, PMID 15489334, PMID 15632090